One subsystem of Staphylococcus_aureus_subsp._aureus_N315_SEED_model (yw595/SEED), a genome-scale metabolic model of Staphylococcus aureus subsp. aureus N315: 3 reactions and 3 genes.

reaction | equation | compartment | EC | gene rule | PMID
3-Phospho-D-glycerate:NAD+ 2-oxidoreductase | NAD + 3-Phosphoglycerate <=> NADH + H+ + 3-Phosphonooxypyruvate | cytosol | 1.1.1.95 | peg.1596 | -
3-Phosphoserine:2-oxoglutarate aminotransferase | 2-Oxoglutarate + phosphoserine <=> L-Glutamate + 3-Phosphonooxypyruvate | cytosol | 2.6.1.52 | peg.1595 | -
L-O-Phosphoserine phosphohydrolase | H2O + phosphoserine => Phosphate + L-Serine + H+ | cytosol | 3.1.3.3 | peg.1597 | -

Subsystem: Serine Biosynthesis